KBase model GCF_000018265.1, a genome-scale metabolic model of Salinispora arenicola CNS-205: subsystems with one or two reactions
The model file names no subsystems; reactions are grouped by the subsystem or pathway that their identifiers have in BiGG, VMH, KEGG or MetaCyc, so a group may be only a fragment of its pathway.

Benzoate degradation
1. (S)-3-Hydroxybutanoyl-CoA:NADP+ oxidoreductase (rxn01452_c0), EC 1.1.1.157
   NADP + (S)-3-Hydroxybutyryl-CoA <=> NADPH + H+ + Acetoacetyl-CoA  (cytosol)
   Genes: SARE_RS19555 and SARE_RS00845
2. 2-Carboxy-2,5-dihydro-5-oxofuran-2-acetate lyase (decyclizing) (rxn02369_c0), EC 5.5.1.2
   4-Carboxymuconolactone <=> H+ + 3-Carboxy-cis,cis-muconate  (cytosol)
   Genes: SARE_RS05235

Cysteine Metabolism
1. Sulfate adenyltransferase (rxn09240_c0)
   H2O + ATP + GTP + Sulfate <=> Phosphate + PPi + GDP + H+ + APS  (cytosol)
   Genes: SARE_RS03645 and SARE_RS03650
2. O3-acetyl-L-serine:thiosulfate 2-amino-2-carboxyethyltransferase (reducing, L-cysteine-forming) (rxn05733_c0), EC 2.5.1.47, 2.5.1.49
   H2S2O3 + O-Acetyl-L-serine + trdrd => Acetate + H+ + Sulfite + L-Cysteine + trdox  (cytosol)
   Genes: SARE_RS22425 and SARE_RS01825

S-adenosyl-L-methionine cycle I
1. S-ribosylhomocysteine lyase (rxn05958_c0), EC 4.4.1.21
   S-Ribosylhomocysteine => Homocysteine + 4-5-dihydroxy-2-3-pentanedione  (cytosol)
   Genes: SARE_RS03115

(aminomethyl)phosphonate degradation
1. diphosphate phosphohydrolase (rxn00001_c0), EC 3.6.1.1
   H2O + PPi => 2 Phosphate + H+  (cytosol)
   Genes: SARE_RS23200

Methionine Metabolism
1. L-Serine hydro-lyase (adding homocysteine) (rxn00953_c0), EC 4.2.1.22
   L-Serine + Homocysteine <=> H2O + Cystathionine  (cytosol)
   Genes: SARE_RS04240 and SARE_RS14460

Taurine and hypotaurine metabolism
1. ATP:acetate phosphotransferase (rxn00225_c0), EC 2.7.2.1, 2.7.2.15
   ATP + Acetate <=> ADP + Acetylphosphate  (cytosol)
   Genes: SARE_RS19900
2. acetyl-CoA:phosphate acetyltransferase (rxn00173_c0), EC 2.3.1.8
   Phosphate + Acetyl-CoA <=> CoA + Acetylphosphate  (cytosol)
   Genes: SARE_RS19895

Polycyclic aromatic hydrocarbon degradation
1. 1-hydroxy-2-naphthoate,NADH:oxygen oxidoreductase (2-hydroxylating, decarboxylating) (rxn03906_c0), EC 1.14.13.1, 1.14.13.135
   NADH + O2 + 2 H+ + 1-Hydroxy-2-naphthoate => H2O + NAD + CO2 + 1,2-Naphthalenediol  (cytosol)
   Genes: SARE_RS13190

Transport, Vacuolar
1. H2Ot5 (rxn05319_c0)
   H2O [cytosol] => H2O [extracellular space]
2. L-lysine transport out via proton antiport reversible (rxn05305_c0)
   L-Lysine [cytosol] + H+ [extracellular space] <=> L-Lysine [extracellular space] + H+ [cytosol]
   Genes: SARE_RS15225

Purine and Pyrimidine Biosynthesis
1. dihydroorotic acid (menaquinone-8) (rxn08336_c0), EC 1.3.3.1
   S-Dihydroorotate + Menaquinone 8 => Orotate + Menaquinol 8  (cytosol)
   Genes: SARE_RS09125

Cyanoamino acid metabolism
1. (5-Glutamyl)-peptide:amino-acid 5-glutamyltransferase (rxn02791_c0), EC 2.3.2.2
   L-Glutamate + L-3-Cyanoalanine <=> H2O + gamma-Glutamyl-beta-cyanoalanine  (cytosol)
   Genes: SARE_RS12795

glycerol degradation I
1. glycerol transport in/out via diffusion reversible (rxn05581_c0)
   Glycerol [cytosol] <=> Glycerol [extracellular space]
   Genes: SARE_RS22525

Teichoic acid biosynthesis
1. trans-hexaprenyltranstransferase (rxn03891_c0), EC 2.5.1.-, 2.5.1.30
   Isopentenyldiphosphate + all-trans-Hexaprenyl diphosphate => PPi + H+ + all-trans-Heptaprenyl diphosphate  (cytosol)
   Genes: SARE_RS21755

superpathway of phospholipid biosynthesis I (bacteria)
1. acyl-CoA:sn-glycerol-3-phosphate 1-O-acyltransferase (rxn10204_c0), EC 2.3.1.15
   Glycerol-3-phosphate + strcoa => CoA + 1-octadecanoyl-sn-glycerol 3-phosphate  (cytosol)
   Genes: SARE_RS05840

Peptidoglycan Metabolism
1. Undecaprenyl-diphospho-N-acetylmuramoyl-(N-acetylglucosamine)- (rxn03406_c0), EC 6.3.1.2
   ATP + NH3 + Undecaprenyl-diphospho-N-acetylmuramoyl-(N-acetylglucosamine)-L-alanyl-D-glutamyl-L-lysyl-D-alanyl-D-alanine => ADP + Phosphate + H+ + Undecaprenyl-diphospho-N-acetylmuramoyl-(N-acetylglucosamine)-L-alanyl-D-glutaminyl-L-lysyl-D-alanyl-D-alanine  (cytosol)
   Genes: SARE_RS17490 and SARE_RS17410

Aminobenzoate degradation
1. Acylamide aminohydrolase (rxn03869_c0), EC 3.5.1.4
   H2O + Benzamide => NH3 + Benzoate  (cytosol)
   Genes: SARE_RS18895

Galactose metabolism
1. ATP:D-tagatose-6-phosphate 1-phosphotransferase (rxn02314_c0), EC 2.7.1.11, 2.7.1.144, 2.7.1.56
   ATP + D-Tagatose 6-phosphate <=> ADP + H+ + D-Tagatose 1,6-biphosphate  (cytosol)
   Genes: SARE_RS23695 or SARE_RS17060
2. UDPglucose 4-epimerase (rxn00214_c0), EC 5.1.3.2
   UDP-glucose <=> UDP-galactose  (cytosol)
   Genes: SARE_RS13515 and SARE_RS03655 and SARE_RS11510

superpathway of chorismate metabolism
1. GTP 7,8-8,9-dihydrolase (rxn00299_c0), EC 3.5.4.16
   H2O + GTP => Formate + H+ + 7,8-Dihydroneopterin 3'-triphosphate  (cytosol)
   Genes: SARE_RS23165
2. 1,4-dihydroxy-2-naphthoate octaprenyltransferase (rxn08333_c0), EC 2.5.1.74
   1-4-Dihydroxy-2-naphthoate + Farnesylfarnesylgeraniol => CO2 + PPi + 2-Demethylmenaquinol 8  (cytosol)

choline-O-sulfate degradation
1. Choline sulfate sulfohydrolase (rxn00756_c0), EC 3.1.6.6
   H2O + Choline sulfate => Sulfate + H+ + Choline  (cytosol)
   Genes: SARE_RS11240

Tyrosine metabolism
1. 3-Hydroxyphenylacetate,NADH:oxygen oxidoreductase (3-hydroxylating) (rxn02363_c0), EC 1.14.13.3, 1.14.14.9
   NADH + O2 + H+ + 3-Hydroxyphenylacetate => H2O + NAD + Homoprotocatechuate  (cytosol)
   Genes: SARE_RS10340
2. 4-hydroxyphenylacetate,NADH:oxygen oxidoreductase (3-hydroxylating) (rxn01945_c0), EC 1.14.13.3, 1.14.14.9
   NADH + O2 + H+ + 4-Hydroxyphenylacetate => H2O + NAD + Homoprotocatechuate  (cytosol)
   Genes: SARE_RS10340

Citric Acid Cycle
1. fumarate reductase (rxn08527_c0), EC 1.3.99.1
   Fumarate + Menaquinol 8 <=> Succinate + Menaquinone 8  (cytosol)
   Genes: (SARE_RS20285 and SARE_RS08430) or SARE_RS14100 or (SARE_RS08430 and SARE_RS08425 and SARE_RS20290 and SARE_RS20285)
2. fumarate reductase (rxn08528_c0), EC 1.3.99.1
   Fumarate + 2-Demethylmenaquinol 8 <=> Succinate + 2-Demethylmenaquinone 8  (cytosol)
   Genes: (SARE_RS20285 and SARE_RS08430) or SARE_RS14100 or (SARE_RS08430 and SARE_RS08425 and SARE_RS20290 and SARE_RS20285)

Dioxin degradation
1. salicylate,NADH:oxygen oxidoreductase (1-hydroxylating, decarboxylating) (rxn00589_c0), EC 1.14.13.1
   NADH + O2 + 2 H+ + SALC => H2O + NAD + CO2 + Catechol  (cytosol)
   Genes: SARE_RS13190

Oxidoreduction of electron transfer metabolites
1. NADH dehydrogenase (ubiquinone-8 & 3.5 protons) (rxn10122_c0), EC 1.6.5.3
   NADH [cytosol] + 4.5 H+ [cytosol] + Ubiquinone-8 [cytosol] <=> NAD [cytosol] + 3.5 H+ [extracellular space] + Ubiquinol-8 [cytosol]
   Genes: (SARE_RS03495 and SARE_RS03510) or (SARE_RS21820 and SARE_RS03525 and SARE_RS21770 and SARE_RS02290 and SARE_RS02340 and SARE_RS21765 and SARE_RS02350 and SARE_RS03520 and SARE_RS03205 and SARE_RS21780 and SARE_RS21815 and SARE_RS21805 and SARE_RS03530 and SARE_RS13195 and SARE_RS02305 and SARE_RS21800 and SARE_RS03515 and SARE_RS03505 and SARE_RS23055 and SARE_RS21790 and SARE_RS21810 and SARE_RS02300 and SARE_RS21760 and SARE_RS02335 and SARE_RS21795 and SARE_RS21775 and SARE_RS02330 and SARE_RS02325 and SARE_RS21825 and SARE_RS21785 and SARE_RS02345)

Lipids
1. acyl-CoA dehydrogenase (hexadecanoyl-CoA) (rxn05732_c0)
   NADH + H+ + (2E)-Hexadecenoyl-CoA => NAD + Palmitoyl-CoA  (cytosol)
   Genes: SARE_RS13810 and SARE_RS13805 and SARE_RS04345 and SARE_RS11700 and SARE_RS14120 and SARE_RS18600

Glutathione metabolism
1. glutathione gamma-glutamylaminopeptidase (rxn00350_c0), EC 2.3.2.2, 3.4.19.13
   H2O + GSH <=> L-Glutamate + Cys-Gly  (cytosol)
   Genes: SARE_RS12795
2. L-cysteinylglycine dipeptidase (rxn00650_c0), EC 3.4.11.1, 3.4.11.2, 3.4.11.23
   H2O + Cys-Gly <=> Glycine + L-Cysteine  (cytosol)
   Genes: (SARE_RS20310 and SARE_RS20980 and SARE_RS06515) or (SARE_RS03245 and SARE_RS17315) or SARE_RS18985

heterolactic fermentation
1. rxn11040 (rxn11040_c0), EC 1.1.1.343, 1.1.1.44
   NAD + 6-Phospho-D-gluconate <=> NADH + CO2 + D-Ribulose5-phosphate  (cytosol)
   Genes: SARE_RS00015 and SARE_RS18625

ATP biosynthesis
1. F(1)-ATPase (rxn10042_c0), EC 3.6.3.14, 7.1.2.2
   ADP [cytosol] + Phosphate [cytosol] + 4 H+ [extracellular space] <=> H2O [cytosol] + ATP [cytosol] + 3 H+ [cytosol]
   Genes: SARE_RS19585 and SARE_RS19600 and SARE_RS19620 and SARE_RS19575 and SARE_RS19590 and SARE_RS19595

adenosylcobalamin biosynthesis II (aerobic)
1. S-adenosyl-L-methionine:uroporphyrinogen-III C-methyltransferase (rxn05005_c0), EC 2.1.1.107
   S-Adenosyl-L-methionine + UroporphyrinogenIII <=> S-Adenosyl-homocysteine + H+ + Precorrin 1  (cytosol)
   Genes: SARE_RS19125 and SARE_RS02130 and SARE_RS13220
2. S-adenosyl-L-methionine:precorrin-1 C-methyltransferase (rxn05006_c0), EC 2.1.1.107
   S-Adenosyl-L-methionine + Precorrin 1 <=> S-Adenosyl-homocysteine + Precorrin 2  (cytosol)
   Genes: SARE_RS19125 and SARE_RS02130 and SARE_RS13220

D-Alanine metabolism
1. alanine racemase (rxn00283_c0), EC 5.1.1.1
   L-Alanine <=> D-Alanine  (cytosol)
   Genes: SARE_RS20750
2. D-AlanineD-Alanine ligase (ADP-forming) (rxn00851_c0), EC 6.3.2.4
   ATP + 2 D-Alanine => ADP + Phosphate + H+ + Ala-Ala  (cytosol)

Butanoate metabolism
1. Acetoacetate:CoA ligase (AMP-forming) (rxn00988_c0), EC 6.2.1.16
   ATP + CoA + Acetoacetate => PPi + AMP + H+ + Acetoacetyl-CoA  (cytosol)
   Genes: SARE_RS04360 or (SARE_RS17115 and SARE_RS05160 and SARE_RS15345 and SARE_RS13050 and SARE_RS15355 and SARE_RS14000 and SARE_RS13130 and SARE_RS02465 and SARE_RS05230 and SARE_RS14930 and SARE_RS10940 and SARE_RS09320 and SARE_RS05175 and SARE_RS13900 and SARE_RS12545 and SARE_RS01780 and SARE_RS13910 and SARE_RS13100)

aerobic respiration I (cytochrome c)
1. dihydronicotinamide adenine dinucleotide-coenzyme Q reductase (rxn08975_c0), EC 1.6.5.2, 1.6.5.3, 1.6.5.9
   NADH + H+ + Ubiquinone-8 => NAD + Ubiquinol-8  (cytosol)
   Genes: SARE_RS04200 and SARE_RS01365 and SARE_RS22550 and SARE_RS11185
2. fumarate reductase complex (i.e. FRD, involved in anaerobic respiration, repressed in aerobic respiration) (rxn09272_c0), EC 1.3.5.1, 1.3.99.1
   Succinate + Ubiquinone-8 <=> Fumarate + Ubiquinol-8  (cytosol)
   Genes: (SARE_RS20285 and SARE_RS08430) or SARE_RS14100 or (SARE_RS08430 and SARE_RS08425 and SARE_RS20290 and SARE_RS20285)

acetoin degradation
1. acetyl-CoA:acetoin O-acetyltransferase (rxn09953_c0), EC 2.3.1.190
   NAD + CoA + ACTN <=> NADH + Acetyl-CoA + H+ + Acetaldehyde  (cytosol)
   Genes: SARE_RS13075 and SARE_RS13070

ophiobolin F biosynthesis
1. geranylgeranyl-diphosphate:isopentenyl-diphosphate transtransferase (rxn05287_c0), EC 2.5.1.81
   Isopentenyldiphosphate + Geranylgeranyl diphosphate => PPi + H+ + pendp  (cytosol)
   Genes: SARE_RS21755

Synthesis and degradation of ketone bodies
1. (R)-3-Hydroxybutanoate:NAD+ oxidoreductase (rxn00992_c0), EC 1.1.1.30
   NAD + (R)-3-Hydroxybutanoate <=> NADH + H+ + Acetoacetate  (cytosol)
   Genes: SARE_RS08870
2. (S)-3-hydroxy-3-methylglutaryl-CoA acetoacetate-lyase (acetyl-CoA-forming) (rxn00991_c0), EC 4.1.3.4
   HMG-CoA <=> Acetyl-CoA + Acetoacetate  (cytosol)
   Genes: SARE_RS00160

Quinone Biosynthesis
1. PPTT (rxn03892_c0), EC 2.5.1.-, 2.5.1.33
   Isopentenyldiphosphate + pendp => PPi + H+ + all-trans-Hexaprenyl diphosphate  (cytosol)
   Genes: SARE_RS21755

L-methionine salvage from L-homocysteine
1. S-methylmethionine homocysteine transmethylase (rxn08703_c0), EC 2.1.1.10
   Homocysteine + S-Methyl-L-methionine <=> 2 L-Methionine + H+  (cytosol)
   Genes: SARE_RS10840

pyruvate fermentation to hexanol (engineered)
1. trans-2-hexenoyl-CoA  reductase (NAD+) (rxn10010_c0), EC 1.3.1.44
   NADH + H+ + (2E)-Hexenoyl-CoA => NAD + Hexanoyl-CoA  (cytosol)
   Genes: SARE_RS13810 and SARE_RS13805 and SARE_RS11700 and SARE_RS04345 and SARE_RS14120 and SARE_RS18600

long-chain fatty acid activation
1. acyl-coenzyme A ligase (rxn09449_c0), EC 6.2.1.3
   ATP + CoA + ocdca => PPi + AMP + H+ + strcoa  (cytosol)
   Genes: SARE_RS17115 and SARE_RS13050 and SARE_RS05160 and SARE_RS15345 and SARE_RS10940 and SARE_RS15355 and SARE_RS05230 and SARE_RS02465 and SARE_RS13130 and SARE_RS14930 and SARE_RS14000 and SARE_RS05175 and SARE_RS13900 and SARE_RS12545 and SARE_RS01780 and SARE_RS09320 and SARE_RS13100 and SARE_RS13910
2. acyl-coenzyme A ligase (rxn05736_c0), EC 6.2.1.3
   ATP + CoA + Myristic acid => PPi + AMP + H+ + Myristoyl-CoA  (cytosol)
   Genes: SARE_RS17115 and SARE_RS13050 and SARE_RS15345 and SARE_RS05160 and SARE_RS15355 and SARE_RS14000 and SARE_RS05230 and SARE_RS02465 and SARE_RS13130 and SARE_RS14930 and SARE_RS10940 and SARE_RS09320 and SARE_RS05175 and SARE_RS13900 and SARE_RS12545 and SARE_RS01780 and SARE_RS13910 and SARE_RS13100

L-valine degradation I
1. isobutyryl-CoA dehydrogenase (rxn01924_c0), EC 1.3.8.-
   FADH2 + Methacrylyl-CoA => FAD + H+ + Isobutyryl-CoA  (cytosol)
   Genes: SARE_RS02440

Valine, leucine, and isoleucine metabolism
1. 3-Hydroxy-2-methylpropanoate:NAD+ oxidoreductase (rxn01480_c0), EC 1.1.1.31
   NAD + 3-Hydroxyisobutyrate <=> NADH + H+ + 3-Oxo-2-methylpropanoate  (cytosol)
   Genes: SARE_RS19555 and SARE_RS07240 and SARE_RS00845
2. 3-isopropylmalate dehydrogenase (rxn13022_c0)
   NAD + 2-Isopropylmalate => NADH + CO2 + 4MOP  (cytosol)

Central Metabolism
1. 2-oxoglutarate synthase (rev) (rxn05939_c0), EC 1.2.7.3
   CO2 + H+ + Succinyl-CoA + Reducedferredoxin <=> CoA + 2-Oxoglutarate + Oxidizedferredoxin  (cytosol)
   Genes: SARE_RS03195 or SARE_RS03190

Carbon fixation pathways in prokaryotes
1. Succinate:(acceptor) oxidoreductase (rxn00288_c0), EC 1.3.99.1
   Fumarate + FADH2 => FAD + Succinate + H+  (cytosol)
   Genes: (SARE_RS20285 and SARE_RS08425 and SARE_RS20290 and SARE_RS08430) or SARE_RS14100

superpathway of cytosolic glycolysis (plants), pyruvate dehydrogenase and TCA cycle
1. 2-Oxoglutarate dehydrogenase complex (rxn08094_c0), EC 1.2.1.M9, 1.2.4.2, 1.8.1.4
   NAD + CoA + 2-Oxoglutarate <=> NADH + CO2 + Succinyl-CoA  (cytosol)
   Genes: SARE_RS19885 or SARE_RS19885

Channel-type facilitator
1. potassium transport out via proton antiport (rxn05596_c0), EC 2.A.37.-.-
   H+ [extracellular space] + K+ [cytosol] <=> H+ [cytosol] + K+ [extracellular space]
   Genes: SARE_RS02205 or (SARE_RS02200 and SARE_RS07155 and SARE_RS07160)

Styrene degradation
1. AMID5 (rxn03839_c0), EC 3.5.1.4
   H2O + Acrylamide => NH3 + Acrylate  (cytosol)
   Genes: SARE_RS18895

trehalose biosynthesis I
1. UDPglucose:D-glucose-6-phosphate 1-alpha-D-glucosyltransferase (rxn00605_c0), EC 2.4.1.15
   UDP-glucose + D-glucose-6-phosphate <=> UDP + Trehalose 6-phosphate  (cytosol)
   Genes: SARE_RS17080 and SARE_RS19115

Nucleotide Metabolism
1. adenylate kinase (Inorganic triphosphate) (rxn10052_c0)
   AMP + Triphosphate <=> ADP + PPi  (cytosol)
   Genes: SARE_RS20985

arsenic detoxification (mammals)
1. arsenite transporter via uniport (rxn05507_c0)
   Arsenite [cytosol] <=> Arsenite [extracellular space]
   Genes: SARE_RS10265

superpathway of histidine, purine, and pyrimidine biosynthesis
1. (S)-dihydroorotate:quinone oxidoreductase (rxn08335_c0), EC 1.3.3.1, 1.3.5.2
   S-Dihydroorotate + Ubiquinone-8 => Orotate + Ubiquinol-8  (cytosol)
   Genes: SARE_RS09125

Transport, Outer Membrane Porin
1. Potassium uptake (rxn05206_c0), EC 1.A.1.-.-
   K+ [extracellular space] <=> K+ [cytosol]
   Genes: SARE_RS19080

sedoheptulose bisphosphate bypass
1. ATP:Sedoheptulose 7-phosphate 1-phosphotransferase (rxn01343_c0), EC 2.7.1.11
   ATP + Sedoheptulose7-phosphate <=> ADP + H+ + Sedoheptulose 1,7-bisphosphate  (cytosol)
   Genes: SARE_RS17060

pyruvate fermentation to ethanol II
1. pyruvate carboxy-lyase (acetaldehyde-forming) (rxn00168_c0), EC 4.1.1.1
   Pyruvate + H+ <=> CO2 + Acetaldehyde  (cytosol)
   Genes: SARE_RS04150

Alternate Carbon
1. S-adenosyl-L-methionine:(E)-prop-1-ene-1,2,3-tricarboxylate 2'-O-methyltransferase (rxn04016_c0), EC 2.1.1.144
   S-Adenosyl-L-methionine + trans-Aconitate <=> S-Adenosyl-homocysteine + (E)-3-(Methoxycarbonyl)pent-2-enedioate  (cytosol)
   Genes: SARE_RS08715

pentose phosphate pathway (oxidative branch) I
1. D-glucose-6-phosphate:NADP+ 1-oxidoreductase (rxn00604_c0), EC 1.1.1.363, 1.1.1.49
   NADP + D-glucose-6-phosphate <=> NADPH + H+ + 6-phospho-D-glucono-1-5-lactone  (cytosol)
   Genes: SARE_RS08200 and SARE_RS16195

Fatty acid activation
1. fatty-acid--CoA ligase (octadecenoate) (rxn09448_c0)
   ATP + CoA + octadecenoate => PPi + AMP + Octadecenoyl-CoA  (cytosol)
   Genes: SARE_RS17115 and SARE_RS05160 and SARE_RS13050 and SARE_RS15345 and SARE_RS10940 and SARE_RS14000 and SARE_RS13130 and SARE_RS05230 and SARE_RS15355 and SARE_RS02465 and SARE_RS14930 and SARE_RS05175 and SARE_RS13900 and SARE_RS13910 and SARE_RS01780 and SARE_RS09320 and SARE_RS13100 and SARE_RS12545

L-lysine biosynthesis I
1. L-Aspartate-4-semialdehyde hydro-lyase (adding pyruvate and cyclizing) (rxn01644_c0), EC 4.2.1.52
   Pyruvate + L-Aspartate4-semialdehyde => 2 H2O + H+ + Dihydrodipicolinate  (cytosol)

Fatty acid synthesis
1. b-ketoacyl synthetase (n-C18:1) (rxn10030_c0)
   15 NADPH + Acetyl-CoA + 22 H+ + 8 Malonyl-CoA => 7 H2O + 15 NADP + 9 CoA + 8 CO2 + octadecenoate  (cytosol)

Lipid A-core biosynthesis (E. coli K-12)
1. heptosyltransferase I (LPS core synthesis) (rxn08710_c0), EC 2.4.-.-
   3 H+ + kdo2-lipid a + ADP-L-glycero-D-manno-heptose => ADP + heptosyl-kdo2-lipidA  (cytosol)
2. heptosyltransferase II (LPS core synthesis) (rxn08711_c0), EC 2.-.-.-
   ADP-L-glycero-D-manno-heptose + heptosyl-kdo2-lipidA => ADP + heptosyl-heptosyl-kdo2-lipidA  (cytosol)

Transport, extracellular
1. calcium transport in/out via proton antiporter (rxn05514_c0), EC 2.A.19.-.-
   Ca2+ [extracellular space] + H+ [cytosol] => Ca2+ [cytosol] + H+ [extracellular space]

superpathway of (Kdo)2-lipid A biosynthesis
1. D-arabinose-5-phosphate aldose-ketose-isomerase (rxn01117_c0), EC 5.3.1.13
   D-Ribulose5-phosphate => D-Arabinose5-phosphate  (cytosol)